One subsystem of bsubtilis (hollowjellyfish0405/GEM-Analysis-gapseq-AlphaGEM-Zebrafish), a genome-scale metabolic model of an organism or community that the file does not name: 8 reactions and 1 gene.

reaction | equation | compartment | EC | gene rule | PMID
chitobiose N-acetylglucosaminohydrolase | H2O + Chitobiose => 2 N-Acetyl-D-glucosamine | cytosol | 3.2.1.52, 3.2.1.29, 3.2.1.30 | sp_P40406_P40406 | -
beta-D-Galactosyl-1,4-beta-D-glucosylceramide N-acetylhexosaminohydrolase | H2O + GA2 => LacCer + N-Acetyl-D-chondrosamine | cytosol | 3.2.1.52, 3.2.1.29, 3.2.1.30 | sp_P40406_P40406 | -
Trihexosylceramide N-acetylhexosaminohydrolase | H2O + Globoside => N-Acetyl-D-chondrosamine + Trihexosylceramide | cytosol | 3.2.1.52, 3.2.1.29, 3.2.1.30 | sp_P40406_P40406 | -
N-Acetyl-D-galactosaminyl-(N-acetylneuraminyl)-D-galactosyl-D- glucosylceramide N-acetylhexosaminohydrolase | H2O + GM2 => N-Acetyl-D-chondrosamine + GM3 | cytosol | 3.2.1.52, 3.2.1.29, 3.2.1.30 | sp_P40406_P40406 | -
chitobiose N-acetylglucosaminohydrolase | H2O + Chitobiose => 2 N-Acetyl-beta-D-glucosamine | cytosol | 3.2.1.52, 3.2.1.29, 3.2.1.30 | sp_P40406_P40406 | -
beta-D-Galactosyl-1,4-beta-D-glucosylceramide N-acetylhexosaminohydrolase | H2O + GA2 => LacCer + N-Acetyl-beta-D-galactosamine | cytosol | 3.2.1.52, 3.2.1.29, 3.2.1.30 | sp_P40406_P40406 | -
Trihexosylceramide N-acetylhexosaminohydrolase | H2O + Globoside => Trihexosylceramide + N-Acetyl-beta-D-galactosamine | cytosol | 3.2.1.52, 3.2.1.29, 3.2.1.30 | sp_P40406_P40406 | -
N-Acetyl-D-galactosaminyl-(N-acetylneuraminyl)-D-galactosyl-D- glucosylceramide N-acetylhexosaminohydrolase | H2O + GM2 => GM3 + N-Acetyl-beta-D-galactosamine | cytosol | 3.2.1.52, 3.2.1.29, 3.2.1.30 | sp_P40406_P40406 | -

Subsystem: chitin degradation III (Serratia)